Metabolic pathways - Oligella urethralis (part 1 of 6)
KEGG pathway our01100
Organism: Oligella urethralis (Prokaryotes > Bacteria > Betaproteobacteria > Oligella)
Projected from a reference pathway through KEGG orthologs, so not all of it need apply to this organism.
Class: Pathway map

Fatty acid biosynthesis, elongation (module M00083, complete in this genome):
1. Acetyl-[acyl-carrier protein] + Malonyl-[acyl-carrier protein] <=> Acetoacetyl-[acp]. Acetyl-[acyl-carrier protein] + Malonyl-[acyl-carrier protein] <=> Acetoacetyl-[acp] + CO2 + Acyl-carrier protein (R04355, EC 2.3.1.179). Catalysed by 3-oxoacyl-[acyl-carrier-protein] synthase II: fabF (CEQ07_08940).
2. Acetoacetyl-[acp] <=> (3R)-3-Hydroxybutanoyl-[acyl-carrier protein]. (3R)-3-Hydroxybutanoyl-[acyl-carrier protein] + NADP+ <=> Acetoacetyl-[acp] + NADPH + H+ (R04533, EC 1.1.1.100). Catalysed by 3-oxoacyl-[acyl-carrier protein] reductase: fabG (CEQ07_08950), CEQ07_11060.
3. (3R)-3-Hydroxybutanoyl-[acyl-carrier protein] <=> But-2-enoyl-[acyl-carrier protein]. (3R)-3-Hydroxybutanoyl-[acyl-carrier protein] <=> But-2-enoyl-[acyl-carrier protein] + H2O (R04428, EC 4.2.1.59). Catalysed by 3-hydroxyacyl-[acyl-carrier-protein] dehydratase: fabZ (CEQ07_05895).
4. But-2-enoyl-[acyl-carrier protein] <=> Butyryl-[acp]. Butyryl-[acp] + NAD+ <=> But-2-enoyl-[acyl-carrier protein] + NADH + H+ (R04429, EC 1.3.1.9). Catalysed by enoyl-[acyl-carrier protein] reductase I: CEQ07_02455, CEQ07_10805. Alternatively: Butyryl-[acp] + NADP+ <=> But-2-enoyl-[acyl-carrier protein] + NADPH + H+ (R04430, EC 1.3.1.10). Catalysed by enoyl-[acyl-carrier protein] reductase I: CEQ07_02455, CEQ07_10805.
5. Butyryl-[acp] + Malonyl-[acyl-carrier protein] <=> 3-Oxohexanoyl-[acp]. Butyryl-[acp] + Malonyl-[acyl-carrier protein] <=> 3-Oxohexanoyl-[acp] + CO2 + Acyl-carrier protein (R04952, EC 2.3.1.179). Catalysed by 3-oxoacyl-[acyl-carrier-protein] synthase II: fabF.
6. 3-Oxohexanoyl-[acp] <=> (3R)-3-Hydroxyhexanoyl-[acyl-carrier protein]. (3R)-3-Hydroxyhexanoyl-[acyl-carrier protein] + NADP+ <=> 3-Oxohexanoyl-[acp] + NADPH + H+ (R04953, EC 1.1.1.100). Catalysed by 3-oxoacyl-[acyl-carrier protein] reductase: fabG, CEQ07_11060.
7. (3R)-3-Hydroxyhexanoyl-[acyl-carrier protein] <=> trans-Hex-2-enoyl-[acp]. (3R)-3-Hydroxyhexanoyl-[acyl-carrier protein] <=> trans-Hex-2-enoyl-[acp] + H2O (R04954, EC 4.2.1.59). Catalysed by 3-hydroxyacyl-[acyl-carrier-protein] dehydratase: fabZ.
8. trans-Hex-2-enoyl-[acp] <=> Hexanoyl-[acp]. Hexanoyl-[acp] + NAD+ <=> trans-Hex-2-enoyl-[acp] + NADH + H+ (R04955, EC 1.3.1.9). Catalysed by enoyl-[acyl-carrier protein] reductase I: CEQ07_02455, CEQ07_10805. Alternatively: Hexanoyl-[acp] + NADP+ <=> trans-Hex-2-enoyl-[acp] + NADPH + H+ (R04956, EC 1.3.1.10). Catalysed by enoyl-[acyl-carrier protein] reductase I: CEQ07_02455, CEQ07_10805.
9. Hexanoyl-[acp] + Malonyl-[acyl-carrier protein] <=> 3-Oxooctanoyl-[acp]. Hexanoyl-[acp] + Malonyl-[acyl-carrier protein] <=> 3-Oxooctanoyl-[acp] + CO2 + Acyl-carrier protein (R04957, EC 2.3.1.179). Catalysed by 3-oxoacyl-[acyl-carrier-protein] synthase II: fabF.
10. 3-Oxooctanoyl-[acp] <=> (3R)-3-Hydroxyoctanoyl-[acyl-carrier protein]. (3R)-3-Hydroxyoctanoyl-[acyl-carrier protein] + NADP+ <=> 3-Oxooctanoyl-[acp] + NADPH + H+ (R04536, EC 1.1.1.100). Catalysed by 3-oxoacyl-[acyl-carrier protein] reductase: fabG, CEQ07_11060.
11. (3R)-3-Hydroxyoctanoyl-[acyl-carrier protein] <=> trans-Oct-2-enoyl-[acp]. (3R)-3-Hydroxyoctanoyl-[acyl-carrier protein] <=> trans-Oct-2-enoyl-[acp] + H2O (R04537, EC 4.2.1.59). Catalysed by 3-hydroxyacyl-[acyl-carrier-protein] dehydratase: fabZ.
12. trans-Oct-2-enoyl-[acp] <=> Octanoyl-[acp]. Octanoyl-[acp] + NAD+ <=> trans-Oct-2-enoyl-[acp] + NADH + H+ (R04958, EC 1.3.1.9). Catalysed by enoyl-[acyl-carrier protein] reductase I: CEQ07_02455, CEQ07_10805. Alternatively: Octanoyl-[acp] + NADP+ <=> trans-Oct-2-enoyl-[acp] + NADPH + H+ (R04959, EC 1.3.1.10). Catalysed by enoyl-[acyl-carrier protein] reductase I: CEQ07_02455, CEQ07_10805.
13. Octanoyl-[acp] + Malonyl-[acyl-carrier protein] <=> 3-Oxodecanoyl-[acp]. Octanoyl-[acp] + Malonyl-[acyl-carrier protein] <=> 3-Oxodecanoyl-[acp] + CO2 + Acyl-carrier protein (R04960, EC 2.3.1.179). Catalysed by 3-oxoacyl-[acyl-carrier-protein] synthase II: fabF.
14. 3-Oxodecanoyl-[acp] <=> (3R)-3-Hydroxydecanoyl-[acyl-carrier protein]. (3R)-3-Hydroxydecanoyl-[acyl-carrier protein] + NADP+ <=> 3-Oxodecanoyl-[acp] + NADPH (R04534, EC 1.1.1.100). Catalysed by 3-oxoacyl-[acyl-carrier protein] reductase: fabG, CEQ07_11060.
15. (3R)-3-Hydroxydecanoyl-[acyl-carrier protein] <=> trans-Dec-2-enoyl-[acp]. (3R)-3-Hydroxydecanoyl-[acyl-carrier protein] <=> trans-Dec-2-enoyl-[acp] + H2O (R04535, EC 4.2.1.59). Catalysed by 3-hydroxyacyl-[acyl-carrier-protein] dehydratase: fabZ.
16. trans-Dec-2-enoyl-[acp] <=> Decanoyl-[acp]. Decanoyl-[acp] + NAD+ <=> trans-Dec-2-enoyl-[acp] + NADH + H+ (R04961, EC 1.3.1.9). Catalysed by enoyl-[acyl-carrier protein] reductase I: CEQ07_02455, CEQ07_10805. Alternatively: Decanoyl-[acp] + NADP+ <=> trans-Dec-2-enoyl-[acp] + NADPH + H+ (R04962, EC 1.3.1.10). Catalysed by enoyl-[acyl-carrier protein] reductase I: CEQ07_02455, CEQ07_10805.
17. Decanoyl-[acp] + Malonyl-[acyl-carrier protein] <=> 3-Oxododecanoyl-[acp]. Decanoyl-[acp] + Malonyl-[acyl-carrier protein] <=> 3-Oxododecanoyl-[acp] + CO2 + Acyl-carrier protein (R04963, EC 2.3.1.179). Catalysed by 3-oxoacyl-[acyl-carrier-protein] synthase II: fabF.
18. 3-Oxododecanoyl-[acp] <=> (3R)-3-Hydroxydodecanoyl-[acyl-carrier protein]. (3R)-3-Hydroxydodecanoyl-[acyl-carrier protein] + NADP+ <=> 3-Oxododecanoyl-[acp] + NADPH + H+ (R04964, EC 1.1.1.100). Catalysed by 3-oxoacyl-[acyl-carrier protein] reductase: fabG, CEQ07_11060.
19. (3R)-3-Hydroxydodecanoyl-[acyl-carrier protein] <=> trans-Dodec-2-enoyl-[acp]. (3R)-3-Hydroxydodecanoyl-[acyl-carrier protein] <=> trans-Dodec-2-enoyl-[acp] + H2O (R04965, EC 4.2.1.59). Catalysed by 3-hydroxyacyl-[acyl-carrier-protein] dehydratase: fabZ.
20. trans-Dodec-2-enoyl-[acp] <=> Dodecanoyl-[acyl-carrier protein]. Dodecanoyl-[acyl-carrier protein] + NAD+ <=> trans-Dodec-2-enoyl-[acp] + NADH + H+ (R04724, EC 1.3.1.9). Catalysed by enoyl-[acyl-carrier protein] reductase I: CEQ07_02455, CEQ07_10805. Alternatively: Dodecanoyl-[acyl-carrier protein] + NADP+ <=> trans-Dodec-2-enoyl-[acp] + NADPH + H+ (R04725, EC 1.3.1.10). Catalysed by enoyl-[acyl-carrier protein] reductase I: CEQ07_02455, CEQ07_10805.
21. Dodecanoyl-[acyl-carrier protein] + Malonyl-[acyl-carrier protein] <=> 3-Oxotetradecanoyl-[acp]. Dodecanoyl-[acyl-carrier protein] + Malonyl-[acyl-carrier protein] <=> 3-Oxotetradecanoyl-[acp] + CO2 + Acyl-carrier protein (R04726, EC 2.3.1.179). Catalysed by 3-oxoacyl-[acyl-carrier-protein] synthase II: fabF.
22. 3-Oxotetradecanoyl-[acp] <=> (3R)-3-Hydroxytetradecanoyl-[acyl-carrier protein]. (3R)-3-Hydroxytetradecanoyl-[acyl-carrier protein] + NADP+ <=> 3-Oxotetradecanoyl-[acp] + NADPH + H+ (R04566, EC 1.1.1.100). Catalysed by 3-oxoacyl-[acyl-carrier protein] reductase: fabG, CEQ07_11060.
23. (3R)-3-Hydroxytetradecanoyl-[acyl-carrier protein] <=> trans-Tetradec-2-enoyl-[acp]. (3R)-3-Hydroxytetradecanoyl-[acyl-carrier protein] <=> trans-Tetradec-2-enoyl-[acp] + H2O (R04568, EC 4.2.1.59). Catalysed by 3-hydroxyacyl-[acyl-carrier-protein] dehydratase: fabZ.
24. trans-Tetradec-2-enoyl-[acp] <=> Tetradecanoyl-[acp]. Tetradecanoyl-[acp] + NAD+ <=> trans-Tetradec-2-enoyl-[acp] + NADH + H+ (R04966, EC 1.3.1.9). Catalysed by enoyl-[acyl-carrier protein] reductase I: CEQ07_02455, CEQ07_10805. Alternatively: Tetradecanoyl-[acp] + NADP+ <=> trans-Tetradec-2-enoyl-[acp] + NADPH + H+ (R04967, EC 1.3.1.10). Catalysed by enoyl-[acyl-carrier protein] reductase I: CEQ07_02455, CEQ07_10805.
25. Tetradecanoyl-[acp] + Malonyl-[acyl-carrier protein] <=> 3-Oxohexadecanoyl-[acp]. Tetradecanoyl-[acp] + Malonyl-[acyl-carrier protein] <=> 3-Oxohexadecanoyl-[acp] + CO2 + Acyl-carrier protein (R04968, EC 2.3.1.179). Catalysed by 3-oxoacyl-[acyl-carrier-protein] synthase II: fabF.
26. 3-Oxohexadecanoyl-[acp] <=> (3R)-3-Hydroxypalmitoyl-[acyl-carrier protein]. (3R)-3-Hydroxypalmitoyl-[acyl-carrier protein] + NADP+ <=> 3-Oxohexadecanoyl-[acp] + NADPH + H+ (R04543, EC 1.1.1.100). Catalysed by 3-oxoacyl-[acyl-carrier protein] reductase: fabG, CEQ07_11060.
27. (3R)-3-Hydroxypalmitoyl-[acyl-carrier protein] <=> trans-Hexadec-2-enoyl-[acp]. (3R)-3-Hydroxypalmitoyl-[acyl-carrier protein] <=> trans-Hexadec-2-enoyl-[acp] + H2O (R04544, EC 4.2.1.59). Catalysed by 3-hydroxyacyl-[acyl-carrier-protein] dehydratase: fabZ.
28. trans-Hexadec-2-enoyl-[acp] <=> Hexadecanoyl-[acp]. Hexadecanoyl-[acp] + NAD+ <=> trans-Hexadec-2-enoyl-[acp] + NADH + H+ (R04969, EC 1.3.1.9). Catalysed by enoyl-[acyl-carrier protein] reductase I: CEQ07_02455, CEQ07_10805. Alternatively: Hexadecanoyl-[acp] + NADP+ <=> trans-Hexadec-2-enoyl-[acp] + NADPH + H+ (R04970, EC 1.3.1.10). Catalysed by enoyl-[acyl-carrier protein] reductase I: CEQ07_02455, CEQ07_10805.

beta-Oxidation (module M00087, complete in this genome):
1. Palmitoyl-CoA <=> trans-Hexadec-2-enoyl-CoA. Palmitoyl-CoA + FAD <=> trans-Hexadec-2-enoyl-CoA + FADH2 (R01279, EC 1.3.8.7). Catalysed by acyl-CoA dehydrogenase: CEQ07_10780, CEQ07_11020, CEQ07_11355.
2. trans-Hexadec-2-enoyl-CoA <=> (S)-3-Hydroxyhexadecanoyl-CoA. (S)-3-Hydroxyhexadecanoyl-CoA <=> trans-Hexadec-2-enoyl-CoA + H2O (R04738, EC 4.2.1.17). Catalysed by 3-hydroxyacyl-CoA dehydrogenase / enoyl-CoA hydratase / 3-hydroxybutyryl-CoA epimerase / enoyl-CoA isomerase: CEQ07_00290.
3. (S)-3-Hydroxyhexadecanoyl-CoA <=> 3-Oxopalmitoyl-CoA. (S)-3-Hydroxyhexadecanoyl-CoA + NAD+ <=> 3-Oxopalmitoyl-CoA + NADH + H+ (R04737, EC 1.1.1.35). Catalysed by 3-hydroxyacyl-CoA dehydrogenase / enoyl-CoA hydratase / 3-hydroxybutyryl-CoA epimerase / enoyl-CoA isomerase: CEQ07_00290.
4. 3-Oxopalmitoyl-CoA <=> Tetradecanoyl-CoA + Acetyl-CoA. Tetradecanoyl-CoA + Acetyl-CoA <=> CoA + 3-Oxopalmitoyl-CoA (R03991, EC 2.3.1.16). Catalysed by acetyl-CoA acyltransferase: CEQ07_10785.
5. Tetradecanoyl-CoA <=> trans-Tetradec-2-enoyl-CoA. Tetradecanoyl-CoA + FAD <=> trans-Tetradec-2-enoyl-CoA + FADH2 (R03990, EC 1.3.8.7). Catalysed by acyl-CoA dehydrogenase: CEQ07_10780, CEQ07_11020, CEQ07_11355.
6. trans-Tetradec-2-enoyl-CoA <=> (S)-3-Hydroxytetradecanoyl-CoA. (S)-3-Hydroxytetradecanoyl-CoA <=> trans-Tetradec-2-enoyl-CoA + H2O (R04740, EC 4.2.1.17). Catalysed by 3-hydroxyacyl-CoA dehydrogenase / enoyl-CoA hydratase / 3-hydroxybutyryl-CoA epimerase / enoyl-CoA isomerase: CEQ07_00290.
7. (S)-3-Hydroxytetradecanoyl-CoA <=> 3-Oxotetradecanoyl-CoA. (S)-3-Hydroxytetradecanoyl-CoA + NAD+ <=> 3-Oxotetradecanoyl-CoA + NADH (R04739, EC 1.1.1.35). Catalysed by 3-hydroxyacyl-CoA dehydrogenase / enoyl-CoA hydratase / 3-hydroxybutyryl-CoA epimerase / enoyl-CoA isomerase: CEQ07_00290.
8. 3-Oxotetradecanoyl-CoA <=> Lauroyl-CoA + Acetyl-CoA. Lauroyl-CoA + Acetyl-CoA <=> CoA + 3-Oxotetradecanoyl-CoA (R03858, EC 2.3.1.16). Catalysed by acetyl-CoA acyltransferase: CEQ07_10785.
9. Lauroyl-CoA <=> 2-trans-Dodecenoyl-CoA. Lauroyl-CoA + FAD <=> 2-trans-Dodecenoyl-CoA + FADH2 (R03857, EC 1.3.8.7). Catalysed by acyl-CoA dehydrogenase: CEQ07_10780, CEQ07_11020, CEQ07_11355.
10. 2-trans-Dodecenoyl-CoA <=> (S)-3-Hydroxydodecanoyl-CoA. (S)-3-Hydroxydodecanoyl-CoA <=> 2-trans-Dodecenoyl-CoA + H2O (R04170, EC 4.2.1.17). Catalysed by 3-hydroxyacyl-CoA dehydrogenase / enoyl-CoA hydratase / 3-hydroxybutyryl-CoA epimerase / enoyl-CoA isomerase: CEQ07_00290.
11. (S)-3-Hydroxydodecanoyl-CoA <=> 3-Oxododecanoyl-CoA. (S)-3-Hydroxydodecanoyl-CoA + NAD+ <=> 3-Oxododecanoyl-CoA + NADH + H+ (R04741, EC 1.1.1.35). Catalysed by 3-hydroxyacyl-CoA dehydrogenase / enoyl-CoA hydratase / 3-hydroxybutyryl-CoA epimerase / enoyl-CoA isomerase: CEQ07_00290.
12. 3-Oxododecanoyl-CoA <=> Decanoyl-CoA + Acetyl-CoA. Decanoyl-CoA + Acetyl-CoA <=> CoA + 3-Oxododecanoyl-CoA (R04742, EC 2.3.1.16). Catalysed by acetyl-CoA acyltransferase: CEQ07_10785.
13. Decanoyl-CoA <=> trans-Dec-2-enoyl-CoA. Decanoyl-CoA + FAD <=> trans-Dec-2-enoyl-CoA + FADH2 (R04754, EC 1.3.8.7). Catalysed by acyl-CoA dehydrogenase: CEQ07_10780, CEQ07_11020, CEQ07_11355.
14. trans-Dec-2-enoyl-CoA <=> (S)-Hydroxydecanoyl-CoA. (S)-Hydroxydecanoyl-CoA <=> trans-Dec-2-enoyl-CoA + H2O (R04744, EC 4.2.1.17). Catalysed by 3-hydroxyacyl-CoA dehydrogenase / enoyl-CoA hydratase / 3-hydroxybutyryl-CoA epimerase / enoyl-CoA isomerase: CEQ07_00290.
15. (S)-Hydroxydecanoyl-CoA <=> 3-Oxodecanoyl-CoA. Reaction R04743. No gene is listed for this step.
16. 3-Oxodecanoyl-CoA <=> Octanoyl-CoA + Acetyl-CoA. Octanoyl-CoA + Acetyl-CoA <=> CoA + 3-Oxodecanoyl-CoA (R03778, EC 2.3.1.16). Catalysed by acetyl-CoA acyltransferase: CEQ07_10785.
17. Octanoyl-CoA <=> trans-Oct-2-enoyl-CoA. Octanoyl-CoA + FAD <=> trans-Oct-2-enoyl-CoA + FADH2 (R03777, EC 1.3.8.7). Catalysed by acyl-CoA dehydrogenase: CEQ07_10780, CEQ07_11020, CEQ07_11355.
18. trans-Oct-2-enoyl-CoA <=> (S)-3-Hydroxyoctanoyl-CoA. (S)-3-Hydroxyoctanoyl-CoA <=> trans-Oct-2-enoyl-CoA + H2O (R04746, EC 4.2.1.17). Catalysed by 3-hydroxyacyl-CoA dehydrogenase / enoyl-CoA hydratase / 3-hydroxybutyryl-CoA epimerase / enoyl-CoA isomerase: CEQ07_00290.
19. (S)-3-Hydroxyoctanoyl-CoA <=> 3-Oxooctanoyl-CoA. (S)-3-Hydroxyoctanoyl-CoA + NAD+ <=> 3-Oxooctanoyl-CoA + NADH + H+ (R04745, EC 1.1.1.35). Catalysed by 3-hydroxyacyl-CoA dehydrogenase / enoyl-CoA hydratase / 3-hydroxybutyryl-CoA epimerase / enoyl-CoA isomerase: CEQ07_00290.
20. 3-Oxooctanoyl-CoA <=> Hexanoyl-CoA + Acetyl-CoA. Hexanoyl-CoA + Acetyl-CoA <=> CoA + 3-Oxooctanoyl-CoA (R04747, EC 2.3.1.16). Catalysed by acetyl-CoA acyltransferase: CEQ07_10785.
21. Hexanoyl-CoA <=> trans-Hex-2-enoyl-CoA. Hexanoyl-CoA + FAD <=> trans-Hex-2-enoyl-CoA + FADH2 (R04751, EC 1.3.8.7). Catalysed by acyl-CoA dehydrogenase: CEQ07_10780, CEQ07_11020, CEQ07_11355.
22. trans-Hex-2-enoyl-CoA <=> (S)-Hydroxyhexanoyl-CoA. (S)-Hydroxyhexanoyl-CoA <=> trans-Hex-2-enoyl-CoA + H2O (R04749, EC 4.2.1.17). Catalysed by 3-hydroxyacyl-CoA dehydrogenase / enoyl-CoA hydratase / 3-hydroxybutyryl-CoA epimerase / enoyl-CoA isomerase: CEQ07_00290.
23. (S)-Hydroxyhexanoyl-CoA <=> 3-Oxohexanoyl-CoA. (S)-Hydroxyhexanoyl-CoA + NAD+ <=> 3-Oxohexanoyl-CoA + NADH + H+ (R04748, EC 1.1.1.35). Catalysed by 3-hydroxyacyl-CoA dehydrogenase / enoyl-CoA hydratase / 3-hydroxybutyryl-CoA epimerase / enoyl-CoA isomerase: CEQ07_00290.
24. 3-Oxohexanoyl-CoA <=> Butanoyl-CoA + Acetyl-CoA. Acetyl-CoA + Butanoyl-CoA <=> CoA + 3-Oxohexanoyl-CoA (R01177, EC 2.3.1.16, 2.3.1.9). Catalysed by acetyl-CoA C-acetyltransferase: CEQ07_10520, CEQ07_11295, CEQ07_11590; acetyl-CoA acyltransferase: CEQ07_10785.
25. Butanoyl-CoA <=> Crotonoyl-CoA. Butanoyl-CoA + FAD <=> FADH2 + Crotonoyl-CoA (R01175, EC 1.3.8.7). Catalysed by acyl-CoA dehydrogenase: CEQ07_10780, CEQ07_11020, CEQ07_11355.
26. Crotonoyl-CoA <=> (S)-3-Hydroxybutanoyl-CoA. (S)-3-Hydroxybutanoyl-CoA <=> Crotonoyl-CoA + H2O (R03026, EC 4.2.1.17). Catalysed by 3-hydroxyacyl-CoA dehydrogenase / enoyl-CoA hydratase / 3-hydroxybutyryl-CoA epimerase / enoyl-CoA isomerase: CEQ07_00290.
27. (S)-3-Hydroxybutanoyl-CoA <=> Acetoacetyl-CoA. (S)-3-Hydroxybutanoyl-CoA + NAD+ <=> Acetoacetyl-CoA + NADH + H+ (R01975, EC 1.1.1.35). Catalysed by 3-hydroxyacyl-CoA dehydrogenase / enoyl-CoA hydratase / 3-hydroxybutyryl-CoA epimerase / enoyl-CoA isomerase: CEQ07_00290.
28. Acetoacetyl-CoA <=> Acetyl-CoA. 2 Acetyl-CoA <=> CoA + Acetoacetyl-CoA (R00238, EC 2.3.1.16, 2.3.1.9). Catalysed by acetyl-CoA C-acetyltransferase: CEQ07_10520, CEQ07_11295, CEQ07_11590; acetyl-CoA acyltransferase: CEQ07_10785.

Citrate cycle (TCA cycle, Krebs cycle) (module M00009, complete in this genome):
1. Acetyl-CoA + Oxaloacetate <=> Citrate. Citrate + CoA <=> Acetyl-CoA + H2O + Oxaloacetate (R00351, EC 2.3.3.1, 2.3.3.5). Catalysed by citrate synthase: gltA (CEQ07_04465); 2-methylcitrate synthase: CEQ07_04420.
2. Citrate <=> Isocitrate. Citrate <=> cis-Aconitate + H2O (R01325, EC 4.2.1.3). Catalysed by aconitate hydratase: acnA (CEQ07_04395); aconitate hydratase 2 / 2-methylisocitrate dehydratase: acnB (CEQ07_04405). Then: Isocitrate <=> cis-Aconitate + H2O (R01900, EC 4.2.1.3). Catalysed by aconitate hydratase: acnA; aconitate hydratase 2 / 2-methylisocitrate dehydratase: acnB. Alternatively: Citrate <=> Isocitrate (R01324, EC 4.2.1.3). Catalysed by aconitate hydratase: acnA; aconitate hydratase 2 / 2-methylisocitrate dehydratase: acnB.
3. Isocitrate <=> 2-Oxoglutarate. Isocitrate + NADP+ <=> Oxalosuccinate + NADPH + H+ (R01899, EC 1.1.1.42). Catalysed by isocitrate dehydrogenase: CEQ07_09315. Then: Oxalosuccinate <=> 2-Oxoglutarate + CO2 (R00268, EC 1.1.1.42). Catalysed by isocitrate dehydrogenase: CEQ07_09315. Alternatively: Isocitrate + NADP+ <=> 2-Oxoglutarate + CO2 + NADPH + H+ (R00267, EC 1.1.1.42). Catalysed by isocitrate dehydrogenase: CEQ07_09315.
4. 2-Oxoglutarate + Enzyme N6-(lipoyl)lysine => [Dihydrolipoyllysine-residue succinyltransferase] S-succinyldihydrolipoyllysine. 2-Oxoglutarate + Thiamin diphosphate <=> 3-Carboxy-1-hydroxypropyl-ThPP + CO2 (R00621, EC 1.2.4.2). Catalysed by 2-oxoglutarate dehydrogenase E1 component: sucA (CEQ07_02755). Then: 3-Carboxy-1-hydroxypropyl-ThPP + Enzyme N6-(lipoyl)lysine <=> [Dihydrolipoyllysine-residue succinyltransferase] S-succinyldihydrolipoyllysine + Thiamin diphosphate (R03316, EC 1.2.4.2). Catalysed by 2-oxoglutarate dehydrogenase E1 component: sucA. Alternatively: 2-Oxoglutarate + Enzyme N6-(lipoyl)lysine <=> [Dihydrolipoyllysine-residue succinyltransferase] S-succinyldihydrolipoyllysine + CO2 (R01700, EC 1.2.4.2). Catalysed by 2-oxoglutarate dehydrogenase E1 component: sucA.
5. [Dihydrolipoyllysine-residue succinyltransferase] S-succinyldihydrolipoyllysine => Succinyl-CoA + Enzyme N6-(dihydrolipoyl)lysine. Succinyl-CoA + Enzyme N6-(dihydrolipoyl)lysine <=> CoA + [Dihydrolipoyllysine-residue succinyltransferase] S-succinyldihydrolipoyllysine (R02570, EC 2.3.1.61). Catalysed by 2-oxoglutarate dehydrogenase E2 component (dihydrolipoamide succinyltransferase): CEQ07_02760.
6. Enzyme N6-(dihydrolipoyl)lysine <=> Enzyme N6-(lipoyl)lysine. Enzyme N6-(dihydrolipoyl)lysine + NAD+ <=> Enzyme N6-(lipoyl)lysine + NADH + H+ (R07618, EC 1.8.1.4). Catalysed by dihydrolipoyl dehydrogenase: lpdA (CEQ07_02765), lpdA (CEQ07_06000).
7. Succinyl-CoA <=> Succinate. ATP + Succinate + CoA <=> ADP + Orthophosphate + Succinyl-CoA (R00405, EC 6.2.1.5). Catalysed by succinyl-CoA synthetase alpha subunit: CEQ07_06220; succinyl-CoA synthetase beta subunit: CEQ07_06225. Alternatively: Succinyl-CoA + Acetate <=> Acetyl-CoA + Succinate (R10343, EC 2.8.3.18). Catalysed by succinyl-CoA:acetate CoA-transferase: CEQ07_09010.
8. Succinate <=> Fumarate. Quinone + Succinate <=> Hydroquinone + Fumarate (R02164, EC 1.3.5.1). Catalysed by succinate dehydrogenase flavoprotein subunit: CEQ07_04450; succinate dehydrogenase iron-sulfur subunit: sdhB (CEQ07_04455); succinate dehydrogenase cytochrome b subunit: sdhC (CEQ07_04440); succinate dehydrogenase membrane anchor subunit: sdhD (CEQ07_04445).
9. Fumarate <=> (S)-Malate. (S)-Malate <=> Fumarate + H2O (R01082, EC 4.2.1.2). Catalysed by fumarate hydratase, class I: CEQ07_03090; fumarate hydratase, class II: fumC (CEQ07_02680).
10. (S)-Malate <=> Oxaloacetate. (S)-Malate + NAD+ <=> Oxaloacetate + NADH + H+ (R00342, EC 1.1.1.37). Catalysed by malate dehydrogenase: CEQ07_04430.

De novo purine biosynthesis, PRPP + glutamine => IMP (module M00048, complete in this genome):
1. 5-Phospho-alpha-D-ribose 1-diphosphate + L-Glutamine <=> 5-Phosphoribosylamine. 5-Phosphoribosylamine + Diphosphate + L-Glutamate <=> L-Glutamine + 5-Phospho-alpha-D-ribose 1-diphosphate + H2O (R01072, EC 2.4.2.14). Catalysed by amidophosphoribosyltransferase: CEQ07_05980.
2. 5-Phosphoribosylamine <=> 5'-Phosphoribosylglycinamide. ATP + 5-Phosphoribosylamine + Glycine <=> ADP + Orthophosphate + 5'-Phosphoribosylglycinamide (R04144, EC 6.3.4.13). Catalysed by phosphoribosylamine---glycine ligase: CEQ07_03390.
3. 5'-Phosphoribosylglycinamide <=> 5'-Phosphoribosyl-N-formylglycinamide. 10-Formyltetrahydrofolate + 5'-Phosphoribosylglycinamide <=> Tetrahydrofolate + 5'-Phosphoribosyl-N-formylglycinamide (R04325, EC 2.1.2.2). Catalysed by phosphoribosylglycinamide formyltransferase 1: CEQ07_04040.
4. 5'-Phosphoribosyl-N-formylglycinamide <=> 2-(Formamido)-N1-(5'-phosphoribosyl)acetamidine. ATP + 5'-Phosphoribosyl-N-formylglycinamide + L-Glutamine + H2O <=> ADP + Orthophosphate + 2-(Formamido)-N1-(5'-phosphoribosyl)acetamidine + L-Glutamate (R04463, EC 6.3.5.3). Catalysed by phosphoribosylformylglycinamidine synthase: CEQ07_06920.
5. 2-(Formamido)-N1-(5'-phosphoribosyl)acetamidine <=> Aminoimidazole ribotide. ATP + 2-(Formamido)-N1-(5'-phosphoribosyl)acetamidine <=> ADP + Orthophosphate + Aminoimidazole ribotide (R04208, EC 6.3.3.1). Catalysed by phosphoribosylformylglycinamidine cyclo-ligase: CEQ07_03130.
6. Aminoimidazole ribotide <=> 5-Carboxyamino-1-(5-phospho-D-ribosyl)imidazole. ATP + Aminoimidazole ribotide + HCO3- <=> ADP + Orthophosphate + 5-Carboxyamino-1-(5-phospho-D-ribosyl)imidazole (R07404, EC 6.3.4.18). Catalysed by 5-(carboxyamino)imidazole ribonucleotide synthase: CEQ07_03475.
7. 5-Carboxyamino-1-(5-phospho-D-ribosyl)imidazole <=> 1-(5-Phospho-D-ribosyl)-5-amino-4-imidazolecarboxylate (R07405, EC 5.4.99.18). Catalysed by 5-(carboxyamino)imidazole ribonucleotide mutase: purE (CEQ07_03470).
8. 1-(5-Phospho-D-ribosyl)-5-amino-4-imidazolecarboxylate <=> 1-(5'-Phosphoribosyl)-5-amino-4-(N-succinocarboxamide)-imidazole. ATP + 1-(5-Phospho-D-ribosyl)-5-amino-4-imidazolecarboxylate + L-Aspartate <=> ADP + Orthophosphate + 1-(5'-Phosphoribosyl)-5-amino-4-(N-succinocarboxamide)-imidazole (R04591, EC 6.3.2.6). Catalysed by phosphoribosylaminoimidazole-succinocarboxamide synthase: CEQ07_03465.
9. 1-(5'-Phosphoribosyl)-5-amino-4-(N-succinocarboxamide)-imidazole <=> 1-(5'-Phosphoribosyl)-5-amino-4-imidazolecarboxamide. 1-(5'-Phosphoribosyl)-5-amino-4-(N-succinocarboxamide)-imidazole <=> Fumarate + 1-(5'-Phosphoribosyl)-5-amino-4-imidazolecarboxamide (R04559, EC 4.3.2.2). Catalysed by adenylosuccinate lyase: CEQ07_03445.
10. 1-(5'-Phosphoribosyl)-5-amino-4-imidazolecarboxamide <=> 1-(5'-Phosphoribosyl)-5-formamido-4-imidazolecarboxamide. 10-Formyltetrahydrofolate + 1-(5'-Phosphoribosyl)-5-amino-4-imidazolecarboxamide <=> Tetrahydrofolate + 1-(5'-Phosphoribosyl)-5-formamido-4-imidazolecarboxamide (R04560, EC 2.1.2.3). Catalysed by phosphoribosylaminoimidazolecarboxamide formyltransferase / IMP cyclohydrolase: purH (CEQ07_09520).
11. 1-(5'-Phosphoribosyl)-5-formamido-4-imidazolecarboxamide <=> IMP. IMP + H2O <=> 1-(5'-Phosphoribosyl)-5-formamido-4-imidazolecarboxamide (R01127, EC 3.5.4.10). Catalysed by phosphoribosylaminoimidazolecarboxamide formyltransferase / IMP cyclohydrolase: purH.

Heme biosynthesis, plants and bacteria, glutamate => heme (module M00121, complete in this genome):
1. L-Glutamate <=> L-Glutamyl-tRNA(Glu). tRNA(Glu) + L-Glutamate + ATP <=> L-Glutamyl-tRNA(Glu) + Diphosphate + AMP (R05578, EC 6.1.1.17). Catalysed by glutamyl-tRNA synthetase: CEQ07_01095.
2. L-Glutamyl-tRNA(Glu) <=> (S)-4-Amino-5-oxopentanoate. L-Glutamyl-tRNA(Glu) + NADPH + H+ <=> (S)-4-Amino-5-oxopentanoate + tRNA(Glu) + NADP+ (R04109, EC 1.2.1.70). Catalysed by glutamyl-tRNA reductase: CEQ07_09900.
3. (S)-4-Amino-5-oxopentanoate <=> 5-Aminolevulinate. 5-Aminolevulinate <=> (S)-4-Amino-5-oxopentanoate (R02272, EC 5.4.3.8). Catalysed by glutamate-1-semialdehyde 2,1-aminomutase: hemL (CEQ07_00960).
4. 5-Aminolevulinate <=> Porphobilinogen. 2 5-Aminolevulinate <=> Porphobilinogen + 2 H2O (R00036, EC 4.2.1.24). Catalysed by porphobilinogen synthase: CEQ07_00245.
5. Porphobilinogen <=> Hydroxymethylbilane. 4 Porphobilinogen + H2O <=> Hydroxymethylbilane + 4 Ammonia (R00084, EC 2.5.1.61). Catalysed by hydroxymethylbilane synthase: CEQ07_06210.
6. Hydroxymethylbilane <=> Uroporphyrinogen III. Hydroxymethylbilane <=> Uroporphyrinogen III + H2O (R03165, EC 4.2.1.75). Catalysed by uroporphyrinogen-III synthase: CEQ07_06205.
7. Uroporphyrinogen III <=> Coproporphyrinogen III. Uroporphyrinogen III <=> Coproporphyrinogen III + 4 CO2 (R03197, EC 4.1.1.37). Catalysed by uroporphyrinogen decarboxylase: CEQ07_00555.
8. Coproporphyrinogen III <=> Protoporphyrinogen IX. Coproporphyrinogen III + 2 S-Adenosyl-L-methionine <=> Protoporphyrinogen IX + 2 CO2 + 2 L-Methionine + 2 5'-Deoxyadenosine (R06895, EC 1.3.98.3). Catalysed by oxygen-independent coproporphyrinogen III oxidase: hemN (CEQ07_10930).
9. Protoporphyrinogen IX <=> Protoporphyrin. Protoporphyrinogen IX + 3 Acceptor <=> Protoporphyrin + 3 Reduced acceptor (R12605, EC 1.3.99.-). Catalysed by protoporphyrinogen IX oxidase: CEQ07_07045.
10. Protoporphyrin <=> Heme. Protoporphyrin + Fe2+ <=> Heme + 2 H+ (R00310, EC 4.98.1.1). Catalysed by protoporphyrin/coproporphyrin ferrochelatase: CEQ07_03685.

Deoxyribonucleotide biosynthesis, ADP/GDP/CDP/UDP => dATP/dGTP/dCTP/dUTP (module M00053, complete in this genome):
1. ADP <=> dADP. dADP + Thioredoxin disulfide + H2O <=> Thioredoxin + ADP (R02017, EC 1.17.4.1). Catalysed by ribonucleoside-diphosphate reductase alpha chain: CEQ07_05630; ribonucleoside-diphosphate reductase beta chain: CEQ07_05635.
2. dADP <=> dATP. ATP + dADP <=> ADP + dATP (R01137, EC 2.7.4.6). Catalysed by nucleoside-diphosphate kinase: CEQ07_04815.
3. New starting compound: GDP <=> dGDP. dGDP + Thioredoxin disulfide + H2O <=> GDP + Thioredoxin (R02019, EC 1.17.4.1). Catalysed by ribonucleoside-diphosphate reductase alpha chain: CEQ07_05630; ribonucleoside-diphosphate reductase beta chain: CEQ07_05635.
4. dGDP <=> dGTP. ATP + dGDP <=> ADP + dGTP (R01857, EC 2.7.4.6). Catalysed by nucleoside-diphosphate kinase: CEQ07_04815.
5. New starting compound: CDP <=> dCDP. dCDP + Thioredoxin disulfide + H2O <=> Thioredoxin + CDP (R02024, EC 1.17.4.1). Catalysed by ribonucleoside-diphosphate reductase alpha chain: CEQ07_05630; ribonucleoside-diphosphate reductase beta chain: CEQ07_05635.
6. dCDP <=> dCTP. ATP + dCDP <=> ADP + dCTP (R02326, EC 2.7.4.6). Catalysed by nucleoside-diphosphate kinase: CEQ07_04815.
7. New starting compound: UDP <=> dUDP. dUDP + Thioredoxin disulfide + H2O <=> Thioredoxin + UDP (R02018, EC 1.17.4.1). Catalysed by ribonucleoside-diphosphate reductase alpha chain: CEQ07_05630; ribonucleoside-diphosphate reductase beta chain: CEQ07_05635.
8. dUDP <=> dUTP. ATP + dUDP <=> ADP + dUTP (R02331, EC 2.7.4.6). Catalysed by nucleoside-diphosphate kinase: CEQ07_04815.

Benzoate degradation, benzoate => catechol / methylbenzoate => methylcatechol (module M00551, complete in this genome):
1. Benzoate <=> (1R,6S)-1,6-Dihydroxycyclohexa-2,4-diene-1-carboxylate. Benzoate + NADH + H+ + Oxygen <=> (1R,6S)-1,6-Dihydroxycyclohexa-2,4-diene-1-carboxylate + NAD+ (R05621, EC 1.14.12.10). Catalysed by benzoate/toluate 1,2-dioxygenase subunit alpha: CEQ07_11080; benzoate/toluate 1,2-dioxygenase subunit beta: benB (CEQ07_11085); benzoate/toluate 1,2-dioxygenase reductase component: CEQ07_11090.
2. (1R,6S)-1,6-Dihydroxycyclohexa-2,4-diene-1-carboxylate <=> Catechol. (1R,6S)-1,6-Dihydroxycyclohexa-2,4-diene-1-carboxylate + NAD+ <=> Catechol + NADH + CO2 + H+ (R00813, EC 1.3.1.25). Catalysed by dihydroxycyclohexadiene carboxylate dehydrogenase: CEQ07_11095.
3. New starting compound: Toluate <=> cis-1,2-Dihydroxy-4-methylcyclohexa-3,5-diene-1-carboxylate. Toluate + Oxygen + NADH + H+ <=> cis-1,2-Dihydroxy-4-methylcyclohexa-3,5-diene-1-carboxylate + NAD+ (R05290, EC 1.14.12.-). Catalysed by benzoate/toluate 1,2-dioxygenase subunit alpha: CEQ07_11080; benzoate/toluate 1,2-dioxygenase subunit beta: benB; benzoate/toluate 1,2-dioxygenase reductase component: CEQ07_11090.
4. cis-1,2-Dihydroxy-4-methylcyclohexa-3,5-diene-1-carboxylate <=> 4-Methylcatechol. cis-1,2-Dihydroxy-4-methylcyclohexa-3,5-diene-1-carboxylate + NAD+ <=> 4-Methylcatechol + CO2 + NADH + H+ (R05292, EC 1.3.1.67). Catalysed by dihydroxycyclohexadiene carboxylate dehydrogenase: CEQ07_11095.
5. New starting compound: o-Toluate <=> 1,2-Dihydroxy-6-methylcyclohexa-3,5-dienecarboxylate. o-Toluate + Oxygen + NADH + H+ <=> 1,2-Dihydroxy-6-methylcyclohexa-3,5-dienecarboxylate + NAD+ (R05428, EC 1.14.12.-). Catalysed by benzoate/toluate 1,2-dioxygenase subunit alpha: CEQ07_11080; benzoate/toluate 1,2-dioxygenase subunit beta: benB; benzoate/toluate 1,2-dioxygenase reductase component: CEQ07_11090.
6. 1,2-Dihydroxy-6-methylcyclohexa-3,5-dienecarboxylate <=> 2,3-Dihydroxytoluene. 1,2-Dihydroxy-6-methylcyclohexa-3,5-dienecarboxylate + NAD+ <=> 2,3-Dihydroxytoluene + NADH + CO2 + H+ (R05314, EC 1.3.1.68). Catalysed by dihydroxycyclohexadiene carboxylate dehydrogenase: CEQ07_11095.
7. New starting compound: m-Methylbenzoate <=> 1,6-Dihydroxy-5-methylcyclohexa-2,4-dienecarboxylate. m-Methylbenzoate + NADH + Oxygen + H+ <=> 1,6-Dihydroxy-5-methylcyclohexa-2,4-dienecarboxylate + NAD+ (R05665, EC 1.14.12.-). Catalysed by benzoate/toluate 1,2-dioxygenase subunit alpha: CEQ07_11080; benzoate/toluate 1,2-dioxygenase subunit beta: benB; benzoate/toluate 1,2-dioxygenase reductase component: CEQ07_11090.
8. 1,6-Dihydroxy-5-methylcyclohexa-2,4-dienecarboxylate <=> 2,3-Dihydroxytoluene. 1,6-Dihydroxy-5-methylcyclohexa-2,4-dienecarboxylate + NAD+ <=> 2,3-Dihydroxytoluene + CO2 + NADH + H+ (R05309, EC 1.3.1.-). Catalysed by dihydroxycyclohexadiene carboxylate dehydrogenase: CEQ07_11095.

Siroheme biosynthesis, glutamyl-tRNA => siroheme (module M00846, complete in this genome):
1. L-Glutamyl-tRNA(Glu) <=> (S)-4-Amino-5-oxopentanoate. Reaction R04109 (CEQ07_09900), as in step 2 of module M00121.
2. (S)-4-Amino-5-oxopentanoate <=> 5-Aminolevulinate. Reaction R02272 (hemL), as in step 3 of module M00121.
3. 5-Aminolevulinate <=> Porphobilinogen. Reaction R00036 (CEQ07_00245), as in step 4 of module M00121.
4. Porphobilinogen <=> Hydroxymethylbilane. Reaction R00084 (CEQ07_06210), as in step 5 of module M00121.
5. Hydroxymethylbilane <=> Uroporphyrinogen III. Reaction R03165 (CEQ07_06205), as in step 6 of module M00121.
6. Uroporphyrinogen III <=> Precorrin 2. 2 S-Adenosyl-L-methionine + Uroporphyrinogen III <=> 2 S-Adenosyl-L-homocysteine + Precorrin 2 (R03194, EC 2.1.1.107). Catalysed by uroporphyrin-III C-methyltransferase / precorrin-2 dehydrogenase / sirohydrochlorin ferrochelatase: cobA (CEQ07_10715); uroporphyrin-III C-methyltransferase: CEQ07_06195.
7. Precorrin 2 <=> Sirohydrochlorin. Precorrin 2 + NAD+ <=> Sirohydrochlorin + NADH + H+ (R03947, EC 1.3.1.76). Catalysed by uroporphyrin-III C-methyltransferase / precorrin-2 dehydrogenase / sirohydrochlorin ferrochelatase: cobA.
8. Sirohydrochlorin <=> Siroheme. Siroheme + 2 H+ <=> Fe2+ + Sirohydrochlorin (R02864, EC 4.99.1.4). Catalysed by uroporphyrin-III C-methyltransferase / precorrin-2 dehydrogenase / sirohydrochlorin ferrochelatase: cobA.

Methylcitrate cycle (module M00982, complete in this genome):
1. Oxaloacetate + Propanoyl-CoA <=> 2-Methylcitrate. 2-Methylcitrate + CoA <=> Propanoyl-CoA + Oxaloacetate + H2O (R00931, EC 2.3.3.5). Catalysed by 2-methylcitrate synthase: CEQ07_04420.
2. 2-Methylcitrate <=> 2-Methyl-trans-aconitate. 2-Methylcitrate <=> 2-Methyl-trans-aconitate + H2O (R11263, EC 4.2.1.117). Catalysed by 2-methylcitrate dehydratase (2-methyl-trans-aconitate forming): CEQ07_10050.
3. 2-Methyl-trans-aconitate <=> (Z)-But-2-ene-1,2,3-tricarboxylate (R11264, EC 5.3.3.-). Catalysed by 2-methylaconitate isomerase: prpF (CEQ07_00540).
